Glycerophospholipid metabolism in Capnocytophaga ochracea DSM 7271
Subsystem of 521097.5 (emmamglass/ProbioticsAndWomensHealth), a genome-scale metabolic model of Capnocytophaga ochracea DSM 7271. It holds 24 reactions and 16 genes.
The model file names no subsystems; reactions are grouped by the subsystem or pathway that their identifiers have in BiGG, VMH, KEGG or MetaCyc, so a group may be only a fragment of its pathway.
Gene identifiers with a prefix, such as coc:Coch_1992, appear to be sequence matches in KEGG and can belong to other species.

1. Phsophatidyl-L-serine carboxy-lyase (rxn06090_c), EC 4.1.1.65
   ps_BS + H+ ⇌ Phosphatidylethanolamine + CO2  (cytosol)
   Genes: coc:Coch_1992

2. Phosphatidylethanolamine phosphatidohydrolase (rxn06086_c), EC 3.1.4.4
   H2O + Phosphatidylethanolamine ⇌ H+ + Aminoethanol + 1,2-diacyl-sn-glycerol 3-phosphate  (cytosol)
   Genes: fsi:Flexsi_0525

3. Phosphatidylcholine phosphatidohydrolase (rxn05963_c), EC 3.1.4.4
   Lecithin + H2O ⇌ H+ + Choline + 1,2-diacyl-sn-glycerol 3-phosphate  (cytosol)
   Genes: fsi:Flexsi_0525

4. CTP:phosphatidate cytidyltransferase (rxn06043_c), EC 2.7.7.41
   CTP + 1,2-diacyl-sn-glycerol 3-phosphate ⇌ PPi + CDP-diacylglycerol  (cytosol)
   Genes: coc:Coch_1579 or coc:Coch_1613

5. CDPdiacylglycerol:sn-glycerol-3-phosphate 3-phosphatidyltransferase (rxn06045_c), EC 2.7.8.5
   Glycerol-3-phosphate + CDP-diacylglycerol ⇌ CMP + Phosphatidylglycerophosphate + H+  (cytosol)
   Genes: coc:Coch_1445 or coc:Coch_1580

6. Phosphatidylethanolamine 2-acylhydrolase (rxn06088_c), EC 3.1.1.4
   H2O + Phosphatidylethanolamine ⇌ L-2-Lysophosphatidylethanolamine + Carboxylic acid + H+  (cytosol)
   Genes: coc:Coch_2175

7. L-2-Lysophosphatidylethanolamine aldehydohydrolase (rxn02450_c), EC 3.1.1.5
   L-1-Lysophosphatidylethanolamine + H2O ⇌ Carboxylic acid + H+ + Glycerophosphoethanolamine  (cytosol)
   Genes: dal:Dalk_2094 or gai:IMCC3135_25225

8. 1-Acyl-sn-glycero-3-phosphoethanolamine aldehydohydrolase (rxn06375_c), EC 3.1.1.5
   L-2-Lysophosphatidylethanolamine + H2O ⇌ Carboxylic acid + H+ + Glycerophosphoethanolamine  (cytosol)
   Genes: dal:Dalk_2094 or gai:IMCC3135_25225 or tpty:NCTC11468_01450

9. 2-Lysophosphatidylcholine Acylhydrolase (rxn15666_c), EC 3.1.1.5
   2-Lysolecithin + H2O ⇌ Carboxylic acid + H+ + Glycerophosphocholine  (cytosol)
   Genes: dal:Dalk_2094 or gai:IMCC3135_25225 or tpty:NCTC11468_01450

10. Phosphatidylserine 1-acylhydrolase (rxn06562_c), EC 3.1.1.32
   H2O + ps_BS ⇌ 2-Acyl-sn-glycero-3-phosphoserine + Carboxylic acid + H+  (cytosol)
   Genes: coc:Coch_2175

11. Phosphatidylethanolamine 1-acylhydrolase (rxn06089_c), EC 3.1.1.32
   H2O + Phosphatidylethanolamine ⇌ Carboxylic acid + H+ + L-1-Lysophosphatidylethanolamine  (cytosol)
   Genes: coc:Coch_2175

12. Sn-Glycero-3-Phosphocholine Glycerophosphohydrolase (rxn33398_c), EC 3.1.4.2, 3.1.4.46
   Glycerophosphocholine + H2O → Choline + H+ + Glycerol-3-phosphate  (cytosol)
   Genes: coc:Coch_1204 or euz:DVS28_a5011

13. 1.1.1.8-RXN (rxn37873_c), EC 1.1.1.94
   NAD + Glycerol-3-phosphate ⇌ NADH + H+ + Glycerone-phosphate  (cytosol)
   Genes: coc:Coch_0393

14. Glycerol-3-Phosphate Dehydrogenase (Nad(P)+)-(Nadp) (rxn31786_c), EC 1.1.1.94
   NADP + Glycerol-3-phosphate ⇌ NADPH + H+ + Glycerone-phosphate  (cytosol)
   Genes: coc:Coch_0393

15. CTP:sn-glycerol-3-phosphate cytidylyltransferase (rxn00621_c), EC 2.7.7.39
   CTP + Glycerol-3-phosphate ⇌ PPi + CDPglycerol  (cytosol)

16. 2-Acyl-sn-glycero-3-phosphocholine acylhydrolase (rxn15365_c), EC 3.1.1.5
   3-Lysolecithin + H2O ⇌ H+ + Glycerophosphocholine + Fatty acid  (cytosol)
   Genes: dal:Dalk_2094 or gai:IMCC3135_25225

17. Phosphatidylcholine 2-acylhydrolase (rxn15169_c), EC 3.1.1.4
   H2O + Lecithin ⇌ H+ + 2-Lysolecithin + Fatty acid  (cytosol)
   Genes: coc:Coch_2175

18. Phosphatidylcholine 1-acylhydrolase (rxn15170_c), EC 3.1.1.32
   H2O + Lecithin ⇌ H+ + 3-Lysolecithin + Fatty acid  (cytosol)
   Genes: coc:Coch_2175

19. Glycerophosphodiester phosphodiesterase (Glycerophosphoethanolamine) (rxn29959_c), EC 3.1.4.2, 3.1.4.46
   Glycerophosphoethanolamine + H2O → Aminoethanol + H+ + Glycerol-3-phosphate  (cytosol)
   Genes: coc:Coch_1204 or euz:DVS28_a5011

20. cardiolipin synthase (rxn07267_c), EC 2.7.8.-
   2 Phosphatidylglycerol ⇌ Cardiolipin + Glycerol  (cytosol)
   Genes: coc:Coch_0508

21. Geranylgeranyl Diphosphate:Sn-3-O-(Geranylgeranyl)Glycerol 1-Phosphate Geranylgeranyltransferase (rxn03114_c), EC 2.5.1.42
   sn-3-O-(Geranylgeranyl)glycerol 1-phosphate + Geranylgeranyl diphosphate → 2,3-Bis-O-(geranylgeranyl)glycerol 1-phosphate + PPi + H+  (cytosol)
   Genes: coc:Coch_0306

22. S-Adenosyl-L-Methionine:Methylethanolamine Phosphate N-Methyltransferase (rxn32490_c), EC 2.1.1.103
   N-Methylethanolamine phosphate + S-Adenosyl-L-methionine → Phosphodimethylethanolamine + S-Adenosyl-homocysteine + H+  (cytosol)
   Genes: saci:Sinac_7015

23. S-Adenosyl-L-Methionine:Phosphodimethylethanolamine N-Methyltransferase (rxn31984_c), EC 2.1.1.103
   Phosphocholine + S-Adenosyl-homocysteine + H+ → S-Adenosyl-L-methionine + Phosphodimethylethanolamine  (cytosol)
   Genes: saci:Sinac_7015

24. Phosphoethanolamine N-methyltransferase (rxn32327_c), EC 2.1.1.103
   Phosphoethanolamine + S-Adenosyl-L-methionine ⇌ S-Adenosyl-homocysteine + H+ + N-Methylethanolamine phosphate  (cytosol)
   Genes: saci:Sinac_7015